Nucleotide metabolism - Citrobacter rodentium
KEGG pathway cro01232
Organism: Citrobacter rodentium (Prokaryotes > Bacteria > Enterobacteria > Citrobacter)
The steps and any description are KEGG's general ones. This genome's genes are matched to them by orthology.
Class: Pathway map

## Deoxyribonucleotide biosynthesis, ADP/GDP/CDP/UDP => dATP/dGTP/dCTP/dUTP (module M00053, complete in this genome)
(1) ADP => dADP. dADP + Thioredoxin disulfide + H2O <=> Thioredoxin + ADP (R02017, EC 1.17.4.1). Catalysed by ribonucleoside-diphosphate reductase alpha chain: nrdA (ROD_23551), nrdE (ROD_31331); ribonucleoside-diphosphate reductase beta chain: nrdB (ROD_23561), nrdF (ROD_31321).
(2) dADP <=> dATP. ATP + dADP <=> ADP + dATP (R01137, EC 2.7.4.6). Catalysed by nucleoside-diphosphate kinase: ndk (ROD_24611).
(3) New starting compound: GDP => dGDP. dGDP + Thioredoxin disulfide + H2O <=> GDP + Thioredoxin (R02019, EC 1.17.4.1). Catalysed by ribonucleoside-diphosphate reductase alpha chain: nrdA, nrdE; ribonucleoside-diphosphate reductase beta chain: nrdB, nrdF.
(4) dGDP <=> dGTP. ATP + dGDP <=> ADP + dGTP (R01857, EC 2.7.4.6). Catalysed by nucleoside-diphosphate kinase: ndk.
(5) New starting compound: CDP => dCDP. dCDP + Thioredoxin disulfide + H2O <=> Thioredoxin + CDP (R02024, EC 1.17.4.1). Catalysed by ribonucleoside-diphosphate reductase alpha chain: nrdA, nrdE; ribonucleoside-diphosphate reductase beta chain: nrdB, nrdF.
(6) dCDP <=> dCTP. ATP + dCDP <=> ADP + dCTP (R02326, EC 2.7.4.6). Catalysed by nucleoside-diphosphate kinase: ndk.
(7) New starting compound: UDP <=> dUDP. dUDP + Thioredoxin disulfide + H2O <=> Thioredoxin + UDP (R02018, EC 1.17.4.1). Catalysed by ribonucleoside-diphosphate reductase alpha chain: nrdA, nrdE; ribonucleoside-diphosphate reductase beta chain: nrdB, nrdF.
(8) dUDP <=> dUTP. ATP + dUDP <=> ADP + dUTP (R02331, EC 2.7.4.6). Catalysed by nucleoside-diphosphate kinase: ndk.

## Pyrimidine deoxyribonucleotide biosynthesis, UDP => dTTP (module M00938, complete in this genome)
(1) UDP <=> dUDP. Reaction R02018 (nrdA, nrdE, nrdB, nrdF), as in step 7 of module M00053.
(2) dUDP <=> dUTP. Reaction R02331 (ndk), as in step 8 of module M00053.
(3) dUTP => dUMP. dUTP + H2O <=> dUMP + Diphosphate (R02100, EC 3.6.1.23). Catalysed by dUTP diphosphatase: dut (ROD_41751).
(4) dUMP => dTMP. dUMP + 5,10-Methylenetetrahydrofolate <=> Dihydrofolate + dTMP (R02101, EC 2.1.1.45). Catalysed by thymidylate synthase: thyA (ROD_28691).
(5) dTMP => dTDP. ATP + dTMP <=> ADP + dTDP (R02094, EC 2.7.4.9). Catalysed by dTMP kinase: tmk (ROD_11601).
(6) dTDP <=> dTTP. ATP + dTDP <=> ADP + dTTP (R02093, EC 2.7.4.6). Catalysed by nucleoside-diphosphate kinase: ndk.

## Guanine ribonucleotide biosynthesis, IMP => GDP,GTP (module M00050, complete in this genome)
(1) IMP => Xanthosine 5'-phosphate. IMP + NAD+ + H2O <=> Xanthosine 5'-phosphate + NADH + H+ (R01130, EC 1.1.1.205). Catalysed by IMP dehydrogenase: guaB (ROD_24491).
(2) Xanthosine 5'-phosphate => GMP. ATP + Xanthosine 5'-phosphate + Ammonia <=> AMP + Diphosphate + GMP (R01230, EC 6.3.5.2). Catalysed by GMP synthase (glutamine-hydrolysing): guaA (ROD_24481). Alternatively: ATP + Xanthosine 5'-phosphate + L-Glutamine + H2O <=> AMP + Diphosphate + GMP + L-Glutamate (R01231, EC 6.3.5.2). Catalysed by GMP synthase (glutamine-hydrolysing): guaA.
(3) GMP <=> GDP. ATP + GMP <=> ADP + GDP (R00332, EC 2.7.4.8). Catalysed by guanylate kinase: gmk (ROD_41681).
(4) GDP <=> GTP. ATP + GDP <=> ADP + GTP (R00330, EC 2.7.4.6). Catalysed by nucleoside-diphosphate kinase: ndk.

## Pyrimidine ribonucleotide biosynthesis, UMP => UDP/UTP,CDP/CTP (module M00052, complete in this genome)
(1) UMP <=> UDP. ATP + UMP <=> ADP + UDP (R00158, EC 2.7.4.22). Catalysed by uridylate kinase: pyrH (ROD_01741).
(2) UDP <=> UTP. ATP + UDP <=> ADP + UTP (R00156, EC 2.7.4.6). Catalysed by nucleoside-diphosphate kinase: ndk.
(3) UTP => CTP. ATP + UTP + Ammonia <=> ADP + Orthophosphate + CTP (R00571, EC 6.3.4.2). Catalysed by CTP synthase: pyrG (ROD_30341). Alternatively: ATP + UTP + L-Glutamine + H2O <=> ADP + Orthophosphate + CTP + L-Glutamate (R00573, EC 6.3.4.2). Catalysed by CTP synthase: pyrG.
(4) CTP <=> CDP. ATP + CDP <=> ADP + CTP (R00570, EC 2.7.4.6). Catalysed by nucleoside-diphosphate kinase: ndk.

## Adenine ribonucleotide degradation, AMP => Urate (module M00958, complete in this genome)
(1) AMP => IMP. Reaction R00181. No gene is listed for this step.
(2) IMP => Inosine. IMP + H2O <=> Inosine + Orthophosphate (R01126, EC 3.1.3.5, 3.1.3.-). Catalysed by 5'-nucleotidase: nagD (ROD_06771); 5'/3'-nucleotidase: surE (ROD_30651); 5'-nucleotidase / UDP-sugar diphosphatase: ushA (ROD_05381); GMP/IMP 5'-nucleotidase: ROD_44241.
(3) From the substrate of step 1: AMP => Adenosine. AMP + H2O <=> Adenosine + Orthophosphate (R00183, EC 3.1.3.5). Catalysed by 5'-nucleotidase: nagD; 5'/3'-nucleotidase: surE; 5'-nucleotidase / UDP-sugar diphosphatase: ushA.
(4) Adenosine => Inosine. Adenosine + H2O <=> Inosine + Ammonia (R01560, EC 3.5.4.4). Catalysed by adenosine deaminase: add (ROD_14461); purine-nucleoside/S-methyl-5'-thioadenosine phosphorylase / adenosine deaminase: ROD_25351.
(5) Inosine <=> Hypoxanthine. Inosine + Orthophosphate <=> Hypoxanthine + alpha-D-Ribose 1-phosphate (R01863, EC 2.4.2.1). Catalysed by purine-nucleoside phosphorylase: deoD (ROD_49071); purine-nucleoside/S-methyl-5'-thioadenosine phosphorylase / adenosine deaminase: ROD_25351; purine/pyrimidine-nucleoside phosphorylase: ROD_04361.
(6) Hypoxanthine => Xanthine. Hypoxanthine + NAD+ + H2O <=> Xanthine + NADH + H+ (R01768, EC 1.17.1.4). Catalysed by xanthine dehydrogenase YagR molybdenum-binding subunit: ROD_03851; xanthine dehydrogenase YagS FAD-binding subunit: ROD_03861; xanthine dehydrogenase YagT iron-sulfur-binding subunit: ROD_03871.
(7) Xanthine => Urate. Xanthine + NAD+ + H2O <=> Urate + NADH + H+ (R02103, EC 1.17.1.4). Catalysed by xanthine dehydrogenase YagR molybdenum-binding subunit: ROD_03851; xanthine dehydrogenase YagS FAD-binding subunit: ROD_03861; xanthine dehydrogenase YagT iron-sulfur-binding subunit: ROD_03871.

## Adenine ribonucleotide biosynthesis, IMP => ADP,ATP (module M00049, complete in this genome)
(1) IMP => N6-(1,2-Dicarboxyethyl)-AMP. GTP + IMP + L-Aspartate <=> GDP + Orthophosphate + N6-(1,2-Dicarboxyethyl)-AMP (R01135, EC 6.3.4.4). Catalysed by adenylosuccinate synthase: purA (ROD_32371).
(2) N6-(1,2-Dicarboxyethyl)-AMP => AMP. N6-(1,2-Dicarboxyethyl)-AMP <=> Fumarate + AMP (R01083, EC 4.3.2.2). Catalysed by adenylosuccinate lyase: purB (ROD_12211).
(3) AMP <=> ADP. ATP + AMP <=> 2 ADP (R00127, EC 2.7.4.3). Catalysed by adenylate kinase: adk (ROD_05321).
(4) ADP <=> ATP. ATP + NDP <=> ADP + Nucleoside triphosphate (R00331, EC 2.7.4.6). Catalysed by nucleoside-diphosphate kinase: ndk.

## Guanine ribonucleotide degradation, GMP => Urate (module M00959, partly present)
(1) GMP => Guanosine. GMP + H2O <=> Guanosine + Orthophosphate (R01227, EC 3.1.3.5, 3.1.3.-). Catalysed by 5'-nucleotidase: nagD; 5'/3'-nucleotidase: surE; 5'-nucleotidase / UDP-sugar diphosphatase: ushA; GMP/IMP 5'-nucleotidase: ROD_44241.
(2) Guanosine <=> Guanine. Guanosine + Orthophosphate <=> Guanine + alpha-D-Ribose 1-phosphate (R02147, EC 2.4.2.1). Catalysed by purine-nucleoside phosphorylase: deoD; purine-nucleoside/S-methyl-5'-thioadenosine phosphorylase / adenosine deaminase: ROD_25351; purine/pyrimidine-nucleoside phosphorylase: ROD_04361.
(3) Guanine => Xanthine. Reaction R01676. No gene is listed for this step.
(4) Xanthine => Urate. Reaction R02103 (ROD_03851, ROD_03861, ROD_03871), as in step 7 of module M00958.

## Further reactions
AMP => Adenine. AMP + H2O <=> Adenine + D-Ribose 5-phosphate (R00182, EC 3.2.2.4). Catalysed by AMP nucleosidase: amn (ROD_20941); pyrimidine/purine-5'-nucleotide nucleosidase: ROD_28351.
Adenine <=> AMP. AMP + Diphosphate <=> Adenine + 5-Phospho-alpha-D-ribose 1-diphosphate (R00190, EC 2.4.2.7). Catalysed by adenine phosphoribosyltransferase: apt (ROD_05271).
Hypoxanthine => IMP. IMP + Diphosphate <=> Hypoxanthine + 5-Phospho-alpha-D-ribose 1-diphosphate (R01132, EC 2.4.2.8). Catalysed by hypoxanthine phosphoribosyltransferase: hpt (ROD_01371).
GMP => IMP. IMP + Ammonia + NADP+ <=> GMP + NADPH + H+ (R01134, EC 1.7.1.7). Catalysed by GMP reductase: guaC (ROD_01091).
dGTP => Deoxyguanosine. dGTP + H2O <=> Deoxyguanosine + Triphosphate (R01856, EC 3.1.5.1). Catalysed by dGTPase: dgt (ROD_01641).
dGMP => Deoxyguanosine. dGMP + H2O <=> Deoxyguanosine + Orthophosphate (R01968, EC 3.1.3.5, 3.1.3.89). Catalysed by 5'-nucleotidase: nagD; 5'/3'-nucleotidase: surE; 5'-nucleotidase: ROD_26251; 5'-deoxynucleotidase: ROD_26931; 5'-nucleotidase / UDP-sugar diphosphatase: ushA.
Deoxyguanosine <=> Guanine. Deoxyguanosine + Orthophosphate <=> Guanine + 2-Deoxy-D-ribose 1-phosphate (R01969, EC 2.4.2.1). Catalysed by purine-nucleoside phosphorylase: deoD.
Guanine => GMP. GMP + Diphosphate <=> Guanine + 5-Phospho-alpha-D-ribose 1-diphosphate (R01229, EC 2.4.2.22, 2.4.2.8). Catalysed by hypoxanthine phosphoribosyltransferase: hpt; xanthine phosphoribosyltransferase: gpt (ROD_03331).
dGMP <=> dGDP. ATP + dGMP <=> ADP + dGDP (R02090, EC 2.7.4.8). Catalysed by guanylate kinase: gmk.
CMP => Cytosine. CMP + H2O <=> Cytosine + D-Ribose 5-phosphate (R00510, EC 3.2.2.10). Catalysed by pyrimidine/purine-5'-nucleotide nucleosidase: ROD_28351.
Cytosine => Uracil. Cytosine + H2O <=> Uracil + Ammonia (R00974, EC 3.5.4.1). Catalysed by cytosine/creatinine deaminase: codA (ROD_46021).
Uracil => UMP. UMP + Diphosphate <=> Uracil + 5-Phospho-alpha-D-ribose 1-diphosphate (R00966, EC 2.4.2.9). Catalysed by uracil phosphoribosyltransferase: upp (ROD_24411).
UMP => Uridine. UMP + H2O <=> Uridine + Orthophosphate (R00963, EC 3.1.3.5, 3.1.3.-). Catalysed by 5'-nucleotidase: nagD; 5'/3'-nucleotidase: surE; pyrimidine 5'-nucleotidase: yjjG (ROD_48751); 5'-nucleotidase / UDP-sugar diphosphatase: ushA.
Uridine => UMP. ATP + Uridine <=> ADP + UMP (R00964, EC 2.7.1.48). Catalysed by uridine kinase: udk (ROD_22021).
UMP => Uracil. UMP + H2O <=> Uracil + D-Ribose 5-phosphate (R12955, EC 3.2.2.10). Catalysed by pyrimidine/purine-5'-nucleotide nucleosidase: ROD_28351.
Uridine => UMP. GTP + Uridine <=> GDP + UMP (R00968, EC 2.7.1.48). Catalysed by uridine kinase: udk.
Uridine <=> Uracil. Uridine + Orthophosphate <=> Uracil + alpha-D-Ribose 1-phosphate (R01876, EC 2.4.2.2, 2.4.2.3). Catalysed by uridine phosphorylase: udp (ROD_39231); purine/pyrimidine-nucleoside phosphorylase: ROD_04361.
CMP => Cytidine. CMP + H2O <=> Cytidine + Orthophosphate (R00511, EC 3.1.3.5, 3.1.3.-). Catalysed by 5'-nucleotidase: nagD; 5'/3'-nucleotidase: surE; pyrimidine 5'-nucleotidase: yjjG; 5'-nucleotidase / UDP-sugar diphosphatase: ushA.
Cytidine => CMP. ATP + Cytidine <=> ADP + CMP (R00513, EC 2.7.1.48). Catalysed by uridine kinase: udk.
CMP <=> CDP. ATP + CMP <=> ADP + CDP (R00512, EC 2.7.4.25). Catalysed by CMP/dCMP kinase: cmk (ROD_09781).
Cytidine => CMP. GTP + Cytidine <=> GDP + CMP (R00517, EC 2.7.1.48). Catalysed by uridine kinase: udk.
Cytidine => Uridine. Cytidine + H2O <=> Uridine + Ammonia (R01878, EC 3.5.4.5). Catalysed by cytidine deaminase: cdd (ROD_22711).
Cytidine <=> Cytosine. Cytidine + Orthophosphate <=> Cytosine + alpha-D-Ribose 1-phosphate (R02296, EC 2.4.2.2). Catalysed by purine/pyrimidine-nucleoside phosphorylase: ROD_04361.
dCTP => dCMP. dCTP + H2O <=> dCMP + Diphosphate (R01668, EC 3.6.1.65). Catalysed by (d)CTP diphosphatase: nudG (ROD_12991).
dUMP => dUDP. ATP + dUMP <=> ADP + dUDP (R02098, EC 2.7.4.9). Catalysed by dTMP kinase: tmk.
dUMP => Deoxyuridine. dUMP + H2O <=> Deoxyuridine + Orthophosphate (R02102, EC 3.1.3.5, 3.1.3.89, 3.1.3.-). Catalysed by 5'-nucleotidase: nagD; 5'/3'-nucleotidase: surE; 5'-nucleotidase: ROD_26251; 5'-deoxynucleotidase: ROD_26931; pyrimidine 5'-nucleotidase: yjjG; 5'-nucleotidase / UDP-sugar diphosphatase: ushA.
Deoxyuridine => dUMP. ATP + Deoxyuridine <=> ADP + dUMP (R02099, EC 2.7.1.21). Catalysed by thymidine kinase: tdk (ROD_17691).
dCMP => Deoxycytidine. dCMP + H2O <=> Deoxycytidine + Orthophosphate (R01664, EC 3.1.3.5, 3.1.3.89, 3.1.3.-). Catalysed by 5'-nucleotidase: nagD; 5'/3'-nucleotidase: surE; 5'-nucleotidase: ROD_26251; 5'-deoxynucleotidase: ROD_26931; pyrimidine 5'-nucleotidase: yjjG; 5'-nucleotidase / UDP-sugar diphosphatase: ushA.
dCMP <=> dCDP. ATP + dCMP <=> ADP + dCDP (R01665, EC 2.7.4.25). Catalysed by CMP/dCMP kinase: cmk.
Deoxycytidine => Deoxyuridine. Deoxycytidine + H2O <=> Deoxyuridine + Ammonia (R02485, EC 3.5.4.5). Catalysed by cytidine deaminase: cdd.
dCTP => dUTP. dCTP + H2O <=> dUTP + Ammonia (R02325, EC 3.5.4.13). Catalysed by dCTP deaminase: dcd (ROD_22011).
dTMP => Thymidine. dTMP + H2O <=> Thymidine + Orthophosphate (R01569, EC 3.1.3.5, 3.1.3.89, 3.1.3.-). Catalysed by 5'-nucleotidase: nagD; 5'/3'-nucleotidase: surE; 5'-nucleotidase: ROD_26251; 5'-deoxynucleotidase: ROD_26931; pyrimidine 5'-nucleotidase: yjjG; 5'-nucleotidase / UDP-sugar diphosphatase: ushA.
Thymidine => dTMP. ATP + Thymidine <=> ADP + dTMP (R01567, EC 2.7.1.21). Catalysed by thymidine kinase: tdk.
dTMP => Thymine. dTMP + H2O <=> Thymine + 2-Deoxy-D-ribose 1-phosphate (R12956, EC 3.2.2.10). Catalysed by pyrimidine/purine-5'-nucleotide nucleosidase: ROD_28351.
Thymidine <=> Thymine. Thymidine + Orthophosphate <=> Thymine + 2-Deoxy-D-ribose 1-phosphate (R01570, EC 2.4.2.2, 2.4.2.4). Catalysed by thymidine phosphorylase: deoA (ROD_49051); purine/pyrimidine-nucleoside phosphorylase: ROD_04361.
dTTP => dTMP. dTTP + H2O <=> dTMP + Diphosphate (R11323, EC 3.6.1.9, 3.6.1.-). Catalysed by nucleoside triphosphate diphosphatase: mazG (ROD_30331); nucleoside triphosphate pyrophosphatase: ROD_45681.
Inosine <=> IMP. ATP + Inosine <=> ADP + IMP (R01131, EC 2.7.1.73). Catalysed by inosine kinase: gsk (ROD_05351).
Adenosine <=> Adenine. Adenosine + Orthophosphate <=> Adenine + alpha-D-Ribose 1-phosphate (R01561, EC 2.4.2.1). Catalysed by purine-nucleoside phosphorylase: deoD; purine-nucleoside/S-methyl-5'-thioadenosine phosphorylase / adenosine deaminase: ROD_25351; purine/pyrimidine-nucleoside phosphorylase: ROD_04361.
Xanthine => Xanthosine 5'-phosphate. Xanthosine 5'-phosphate + Diphosphate <=> Xanthine + 5-Phospho-alpha-D-ribose 1-diphosphate (R02142, EC 2.4.2.22, 2.4.2.8). Catalysed by hypoxanthine phosphoribosyltransferase: hpt; xanthine phosphoribosyltransferase: gpt.
Xanthosine 5'-phosphate => Xanthosine. Xanthosine 5'-phosphate + H2O <=> Xanthosine + Orthophosphate (R02719, EC 3.1.3.5). Catalysed by 5'-nucleotidase: nagD; 5'/3'-nucleotidase: surE; 5'-nucleotidase / UDP-sugar diphosphatase: ushA.
Xanthosine <=> Xanthine. Xanthosine + Orthophosphate <=> Xanthine + alpha-D-Ribose 1-phosphate (R02297, EC 2.4.2.1). Catalysed by purine-nucleoside phosphorylase: deoD; purine/pyrimidine-nucleoside phosphorylase: ROD_04361.
ATP => AMP. ATP + H2O <=> AMP + Diphosphate (R00087, EC 3.6.1.9). Catalysed by nucleoside triphosphate diphosphatase: mazG.
ATP => dATP. ATP + Formate <=> dATP + CO2 + H2O (R11634, EC 1.1.98.6). Catalysed by ribonucleoside-triphosphate reductase (formate): nrdD (ROD_33091).
GTP => GMP. GTP + H2O <=> GMP + Diphosphate (R00426, EC 3.6.1.9). Catalysed by nucleoside triphosphate diphosphatase: mazG.
GTP => dGTP. GTP + Formate <=> dGTP + CO2 + H2O (R11633, EC 1.1.98.6). Catalysed by ribonucleoside-triphosphate reductase (formate): nrdD.
UTP => UMP. UTP + H2O <=> UMP + Diphosphate (R00662, EC 3.6.1.9, 3.6.1.-). Catalysed by nucleoside triphosphate diphosphatase: mazG; nucleoside triphosphate pyrophosphatase: ROD_45681; UTP pyrophosphatase: ROD_48021.
UTP => dUTP. UTP + Formate <=> dUTP + CO2 + H2O (R11635, EC 1.1.98.6). Catalysed by ribonucleoside-triphosphate reductase (formate): nrdD.
CTP => CMP. CTP + H2O <=> CMP + Diphosphate (R00515, EC 3.6.1.65, 3.6.1.9, 3.6.1.-). Catalysed by nucleoside triphosphate diphosphatase: mazG; nucleoside triphosphate pyrophosphatase: ROD_45681; (d)CTP diphosphatase: nudG.
CTP => dCTP. CTP + Formate <=> dCTP + CO2 + H2O (R11636, EC 1.1.98.6). Catalysed by ribonucleoside-triphosphate reductase (formate): nrdD.
Guanosine <=> GMP. ATP + Guanosine <=> ADP + GMP (R01228, EC 2.7.1.73). Catalysed by inosine kinase: gsk.
XTP => Xanthosine 5'-phosphate. XTP + H2O <=> Xanthosine 5'-phosphate + Diphosphate (R02720, EC 3.6.1.66). Catalysed by XTP/dITP diphosphohydrolase: ROD_50321.
dIDP <=> dITP. ATP + dIDP <=> ADP + dITP (R03530, EC 2.7.4.6). Catalysed by nucleoside-diphosphate kinase: ndk.
dITP => 2'-Deoxyinosine 5'-phosphate. dITP + H2O <=> 2'-Deoxyinosine 5'-phosphate + Diphosphate (R03531, EC 3.6.1.66). Catalysed by XTP/dITP diphosphohydrolase: ROD_50321.
2'-Deoxyinosine 5'-phosphate => Deoxyinosine. 2'-Deoxyinosine 5'-phosphate + H2O <=> Deoxyinosine + Orthophosphate (R12958, EC 3.1.3.5, 3.1.3.89). Catalysed by 5'-nucleotidase: nagD; 5'/3'-nucleotidase: surE; 5'-nucleotidase: ROD_26251; 5'-deoxynucleotidase: ROD_26931; 5'-nucleotidase / UDP-sugar diphosphatase: ushA.
Deoxyinosine <=> Hypoxanthine. Deoxyinosine + Orthophosphate <=> Hypoxanthine + 2-Deoxy-D-ribose 1-phosphate (R02748, EC 2.4.2.1). Catalysed by purine-nucleoside phosphorylase: deoD.
XTP => XDP. XTP + H2O <=> XDP + Orthophosphate (R12589, EC 3.6.1.73). Catalysed by inosine/xanthosine triphosphatase: ROD_50811.
ITP => IDP. ITP + H2O <=> IDP + Orthophosphate (R00719, EC 3.6.1.73). Catalysed by inosine/xanthosine triphosphatase: ROD_50811.
IDP <=> ITP. ATP + IDP <=> ADP + ITP (R00722, EC 2.7.4.6). Catalysed by nucleoside-diphosphate kinase: ndk.
dAMP <=> dADP. ATP + dAMP <=> ADP + dADP (R01547, EC 2.7.4.3). Catalysed by adenylate kinase: adk.
dAMP => Deoxyadenosine. dAMP + H2O <=> Deoxyadenosine + Orthophosphate (R02088, EC 3.1.3.5, 3.1.3.89). Catalysed by 5'-nucleotidase: nagD; 5'/3'-nucleotidase: surE; 5'-nucleotidase: ROD_26251; 5'-deoxynucleotidase: ROD_26931; 5'-nucleotidase / UDP-sugar diphosphatase: ushA.
Deoxyadenosine => Deoxyinosine. Deoxyadenosine + H2O <=> Deoxyinosine + Ammonia (R02556, EC 3.5.4.4). Catalysed by adenosine deaminase: add.
Deoxyadenosine <=> Adenine. Deoxyadenosine + Orthophosphate <=> Adenine + 2-Deoxy-D-ribose 1-phosphate (R02557, EC 2.4.2.1). Catalysed by purine-nucleoside phosphorylase: deoD.

## Modules complete in this genome
Adenine ribonucleotide biosynthesis, IMP => ADP,ATP (M00049)
Guanine ribonucleotide biosynthesis, IMP => GDP,GTP (M00050)
Pyrimidine ribonucleotide biosynthesis, UMP => UDP/UTP,CDP/CTP (M00052)
Deoxyribonucleotide biosynthesis, ADP/GDP/CDP/UDP => dATP/dGTP/dCTP/dUTP (M00053)
Pyrimidine deoxyribonucleotide biosynthesis, UDP => dTTP (M00938)
Adenine ribonucleotide degradation, AMP => Urate (M00958)
